One subsystem of BiGGr 562_19211, a genome-scale metabolic model of Escherichia coli (genome 562.19211): 9 reactions and 10 genes.
The model file names no subsystems; reactions are grouped by the subsystem or pathway that their identifiers have in BiGG, VMH, KEGG or MetaCyc, so a group may be only a fragment of its pathway.

1. methylglyoxal synthase, EC 4.2.3.3
   glycerone phosphate(2-) => methylglyoxal + hydrogenphosphate  (cytosol)
   Genes: DFKJHPJM_02708

2. lactoylglutathione lyase, EC 4.4.1.5
   glutathionate(1-) + methylglyoxal => (R)-S-lactoylglutathionate(1-)  (cytosol)
   Genes: DFKJHPJM_02090

3. hydroxyacylglutathione hydrolase, EC 3.1.2.6
   water + (R)-S-lactoylglutathionate(1-) => glutathionate(1-) + hydron + (R)-lactate  (cytosol)
   Genes: DFKJHPJM_03543

4. aldose reductase (methylglyoxal), EC 1.1.1, 1.1.1.-
   hydron + methylglyoxal + NADPH(4-) => hydroxyacetone + NADP(3-)  (cytosol)
   Genes: DFKJHPJM_00729 or DFKJHPJM_03548 or DFKJHPJM_01958 or DFKJHPJM_00738

5. L-Lactaldehyde:NADP+ 1-oxidoreductase, EC 1.1.1.283, 1.2.1.49
   hydron + methylglyoxal + NADPH(4-) => (S)-lactaldehyde + NADP(3-)  (cytosol)

6. D-Lactaldehyde:NAD+ 1-oxidoreductase, EC 1.1.1.78, 1.1.1.79
   hydron + methylglyoxal + NADH(2-) => (R)-lactaldehyde + NAD(1-)  (cytosol)
   Genes: DFKJHPJM_04261

7. aldose reductase (methylglyoxal) (nadh)
   hydron + methylglyoxal + NADH(2-) => hydroxyacetone + NAD(1-)  (cytosol)
   Genes: DFKJHPJM_01968

8. glyoxalase III, EC 4.2.1.130
   water + methylglyoxal => hydron + (R)-lactate  (cytosol)
   Genes: DFKJHPJM_01753

9. Aminoacetone:oxygen oxidoreductase(deaminating)(flavin-containing), EC 1.4.3.21, 1.4.3.4, 1.4.3.6
   ammonioacetone + water + dioxygen => hydrogen peroxide + methylglyoxal + ammonium  (cytosol)

Subsystem: Methylglyoxal Metabolism